One subsystem of AGORA2 Streptococcus oralis SK10, a genome-scale metabolic model of Streptococcus oralis SK10, version 2.01: 135 reactions and 126 genes.

reaction | equation | compartment | EC | gene rule | PMID
Demand for ATP, Cytosolic | ATP + Water => ADP + proton + hydrogenphosphate | cytosol | - | - | -
DNA replication | => DNA replication | cytosol | - | unknown gene and HMPREF1113_RS08455 and HMPREF1113_RS03470 and HMPREF1113_RS09800 and HMPREF1113_RS04750 and (HMPREF1113_RS04560 or WP_000105285.1) and HMPREF1113_RS06895 and HMPREF1113_RS10510 and HMPREF1113_RS08075 and HMPREF1113_RS09920 and HMPREF1113_RS04565 and (HMPREF1113_RS06440 or WP_000282469.1 or WP_000609595.1) and HMPREF1113_RS10545 and HMPREF1113_RS10560 and HMPREF1113_RS10455 and (HMPREF1113_RS10360 or WP_000179665.1) and unknown gene and HMPREF1113_RS10095 and (HMPREF1113_RS10445 or WP_001154045.1) and HMPREF1113_RS04755 and HMPREF1113_RS10740 and (HMPREF1113_RS08130 or WP_000227877.1) and (WP_000134075.1 or WP_025171824.1 or HMPREF1113_RS08970) | -
Protein biosynthesis | => Protein biosynthesis | cytosol | - | HMPREF1113_RS11610 and HMPREF1113_RS04045 and HMPREF1113_RS05610 and HMPREF1113_RS05580 and HMPREF1113_RS05490 and HMPREF1113_RS05565 and HMPREF1113_RS11435 and HMPREF1113_RS04825 and HMPREF1113_RS03170 and unknown gene and HMPREF1113_RS10630 and HMPREF1113_RS08940 and (HMPREF1113_RS03465 or WP_000163658.1) and HMPREF1113_RS06450 and HMPREF1113_RS03280 and HMPREF1113_RS09125 and HMPREF1113_RS05485 and HMPREF1113_RS05525 and HMPREF1113_RS06665 and HMPREF1113_RS04895 and HMPREF1113_RS11275 and HMPREF1113_RS04240 and HMPREF1113_RS08495 and HMPREF1113_RS05515 and HMPREF1113_RS05570 and HMPREF1113_RS05560 and HMPREF1113_RS03625 and HMPREF1113_RS05495 and HMPREF1113_RS05015 and HMPREF1113_RS03635 and HMPREF1113_RS08635 and HMPREF1113_RS08375 and HMPREF1113_RS08670 and HMPREF1113_RS05605 and (HMPREF1113_RS04705 or WP_001205567.1) and HMPREF1113_RS08380 and HMPREF1113_RS10770 and HMPREF1113_RS05535 and HMPREF1113_RS08505 and HMPREF1113_RS07915 and (HMPREF1113_RS11145 or HMPREF1113_RS08210 or HMPREF1113_RS11430) and HMPREF1113_RS06445 and HMPREF1113_RS08935 and HMPREF1113_RS07520 and HMPREF1113_RS06055 and HMPREF1113_RS05050 and HMPREF1113_RS04040 and HMPREF1113_RS05540 and HMPREF1113_RS04020 and (WP_029747498.1 or HMPREF1113_RS11490) and HMPREF1113_RS07670 and HMPREF1113_RS05575 and HMPREF1113_RS11475 and HMPREF1113_RS05520 and HMPREF1113_RS10925 and HMPREF1113_RS05315 and HMPREF1113_RS05500 and HMPREF1113_RS11540 and HMPREF1113_RS10920 and HMPREF1113_RS10700 and HMPREF1113_RS05555 and HMPREF1113_RS05505 and HMPREF1113_RS03630 and HMPREF1113_RS05510 and (HMPREF1113_RS05615 or HMPREF1113_RS05060) and HMPREF1113_RS03745 and HMPREF1113_RS04025 and HMPREF1113_RS05585 and HMPREF1113_RS03015 and HMPREF1113_RS06435 and HMPREF1113_RS05545 and HMPREF1113_RS10620 and HMPREF1113_RS10775 and HMPREF1113_RS06710 and HMPREF1113_RS05530 and HMPREF1113_RS04945 and HMPREF1113_RS05550 | -
RNA transcription | => RNA transcription | cytosol | - | (WP_000201892.1 or HMPREF1113_RS08125) and HMPREF1113_RS09225 and HMPREF1113_RS09220 and (WP_000748120.1 or HMPREF1113_RS11065) and HMPREF1113_RS05055 and HMPREF1113_RS05985 and unknown genes and HMPREF1113_RS09850 and HMPREF1113_RS06510 and (HMPREF1113_RS10070 or HMPREF1113_RS10680) and (WP_000661465.1 or HMPREF1113_RS10100) and HMPREF1113_RS09845 | -
Boundary reactions, cytosol, leaves the system: 4-Hydroxy-benzyl alcohol; 5-deoxyribose; Hydroquinone; teichuronic acid (GlcA + GalNac, 45 repeating unit).
Boundary reactions, cytosol, both ways: 4,5-dihydroxy-2,3-pentanedione; Produced biomass; Peptidoglycan polymer (n-1 subunits).
Boundary reactions, extracellular space, both ways: 1,2-Diacyl-sn-glycerol (dioctadecanoyl, n-C18:0); meso-2,6-Diaminoheptanedioate; 7-Aminoclonazepam; chenodeoxycholate; Acetate; Acetaldehyde; N-acetyl-D-glucosamine; Adenosylcobalamin; L-alanyl-L-aspartate; L-alanyl-L-glutamine; L-alanyl-L-glutamate; L-alanylglycine; L-alanyl-L-histidine; L-alanyl-L-leucine; L-alanyl-L-threonine; 7-Amino Nitrozepam; L-arabinose; Arbutin; L-arginine; Biotin; calcium(2+); Cob(I)alamin; Cob(II)alamin; Cadmium; L-cysteinylglycine; Chloramphenicol; Cholate; Chloride; Carbon dioxide; Co2+; Cu2+; L-cysteine; Clonazepam; deoxycholic acid; Gemcitabine; 2,2-Difluorodeoxyuridine; glycochenodeoxycholate; Dephospho-CoA; Ethanol; Fe3+; Folate; Formate; D-Fructose; D-Galactose; galactitol; D-Glucosamine; glycocholate; D-glucose; L-glutamine; Glycine; Glycyl-L-asparagine; Glycyl-L-aspartate; glycine betaine; Glycerol; Gly-Cys; Glycyl-L-glutamine; Glycyl-L-glutamate; Glycylleucine; Glycyl-L-methionine; Glycylphenylalanine; Glycylproline; Glycyl-L-tyrosine; proton; Water; Hg2+; L-histidine; L-isoleucine; potassium; L-lactate; Lactulose; Lactose; L-leucine; Maltose; Maltohexaose; maltotriose; D-Mannose; mannotriose (beta-1,4); D-Methionine; L-methionine; L-methionyl-L-alanine; L-methionine-R-sulfoxide; L-Methionine Sulfoxide; magnesium; Mn2+; D-Mannitol; Menaquinone 7; Sodium; Nitrosochloramphenicol; Ammonium; NMN; Nitrazepam, Benzalin, Neozepam; O2; Lead; L-phenylalanine; Protoheme; hydrogenphosphate; (R)-Pantothenate; L-proline; Putrescine; pullulan (n=1200 repeat units, alpha-1,4 and alph-1,6 bounds); Ubiquinone-8; Riboflavin; Salicin; D-glucitol; L-serine; Siroheme; sulfate; Spermidine; starch, structure 1 (1,6-{7[1,4-Glc], 4[1,4-Glc]}); starch, structure 2 (1,6-{2[1,4-Glc], [1,4-Glc]}); Stachyose; Succinate; Sucrose; Taurine; taurocholate; taurochenodeoxycholate; Taurodeoxycholic acid; Thiamin; Trehalose; L-tyrosine; uracil; L-valine; Xanthine; Zinc.

Subsystem: Exchange/demand reaction